A KEGG organism pathway
Organism: Chlamydia trachomatis RC-L2/55 (Prokaryotes > Bacteria > Chlamydiota > Chlamydia)
Projected from a reference pathway through KEGG orthologs, so not all of it need apply to this organism.
Only part of this genome's gene assignments is listed here.

Genes
CTRC55_03295: endonuclease IV [K01151; EC 3.1.21.2]
ligA (CTRC55_00770): NAD-dependent DNA ligase LigA [K01972; EC 6.5.1.2]
CTRC55_00560: A/G-specific adenine glycosylase [K03575; EC 3.2.2.31]
CTRC55_03200: uracil-DNA glycosylase [K03648; EC 3.2.2.27]
CTRC55_03690: endonuclease III [K10773; EC 3.2.2.-, 4.2.99.18]

Name of this pathway: Base excision repair - Chlamydia trachomatis RC-L2/55
KEGG pathway ctrc03410
Class: Genetic Information Processing > Replication and repair
